Methionine and cysteine metabolism in Enterococcus sp. 7L76
Subsystem of AGORA 1.03 Enterococcus sp. 7L76, a genome-scale metabolic model of Enterococcus sp. 7L76. It holds 12 reactions and 15 genes.

reaction | equation | compartment | EC | gene rule | PMID
AHCYSNS_r: S-adenosylhomocysteine nucleosidase reversible | S-Adenosyl-L-homocysteine + H2O ⇌ Adenine + S-Ribosyl-L-homocysteine | cytosol | 3.2.2.9 | 657310.3.peg.1002 | -
RHCCE: S-ribosylhomocysteine cleavage enzyme | S-Ribosyl-L-homocysteine → 4,5-dihydroxy-2,3-pentanedione + L-homocysteine | cytosol | 4.4.1.21 | 657310.3.peg.2413 | -
CYSTS: Cystathionine Beta-Synthase | L-homocysteine + L-serine → L-cystathionine + H2O | cytosol | 4.2.1.22 | 657310.3.peg.1877 | -
CYSTGL: Cystathionine G-Lyase | L-cystathionine + H2O → 2-Oxobutanoate + L-cysteine + Ammonium | cytosol | 4.4.1.1 | 657310.3.peg.1876 | -
CYSDS: Cysteine Desulfhydrase | L-cysteine + H2O → Hydrogen sulfide + Ammonium + pyruvate | cytosol | 4.4.1.1, 4.4.1.28, 4.4.1.8 | 657310.3.peg.1876 or 657310.3.peg.2256 | -
CYSS: cysteine synthase | O-Acetyl-L-serine + Hydrogen sulfide → acetate + L-cysteine + H+ | cytosol | 2.5.1.47, 2.5.1.65 | 657310.3.peg.1877 or 657310.3.peg.2845 | -
CYSS3r: cysteine synthase (Thiosulfate) | O-Acetyl-L-serine + Reduced thioredoxin + thiosulfate(2-) ⇌ acetate + L-cysteine + H+ + Sulfite + Oxidized thioredoxin | cytosol | - | 657310.3.peg.1877 or 657310.3.peg.2845 | -
CYSTL: cystathionine b-lyase | L-cystathionine + H2O → L-homocysteine + Ammonium + pyruvate | cytosol | 4.4.1.8 | 657310.3.peg.2256 | -
MTHPTGHM: 5 methyltetrahydropteroyltriglutamate homocysteine S methyltransferase | 5 Methyltetrahydropteroyltri L glutamate + L-homocysteine → L-methionine + Tetrahydropteroyltri L glutamate | cytosol | - | - | -
METAT: Methionine Adenosyltransferase | ATP + H2O + L-methionine → S-Adenosyl-L-methionine + phosphate + Diphosphate | cytosol | 2.5.1.6 | 657310.3.peg.1530 | -
SERATi: Serine acetyltransferase (EC 2.3.1.30) | Acetyl-CoA + L-serine → O-Acetyl-L-serine + CoA | cytosol | - | 657310.3.peg.1801 or 657310.3.peg.1942 or 657310.3.peg.2366 or 657310.3.peg.2662 | -
r0060: L-Serine Ammonia-Lyase Ec:4.3.1.17 | L-serine → Ammonium + pyruvate | cytosol | - | (657310.3.peg.1024 and 657310.3.peg.1025) or (657310.3.peg.6 and 657310.3.peg.7) | -